BIN_15_SEED_model (celawson87/reverseEcology): Exchange and demand reactions
Organism: an organism or community that the file does not name
43 reactions.

Boundary reactions, extracellular_0, both ways: met-L-ala-L; L-Valine; Ala-Leu; Mg; Gly-Cys; Phosphate; Gly-Tyr; Spermidine; Cys-Gly; ala-L-glu-L; gly-asp-L; Ala-His; Gly-Leu; ala-L-asp-L; Ala-Gln; L-Isoleucine; NH3; L-Leucine; Fe2+; Cl-; gly-glu-L; Zn2+; Gly-Gln; gly-asn-L; Cd2+; Hg2+; Sulfate; L-alanylglycine; Gly-Met; Cu2+; Pb; Co2+; Gly-Phe; Thiamin; Urea; Putrescine; ala-L-Thr-L; gly-pro-L; fe3; H2O; CO2; O2.

Boundary reactions, cytosol_0, both ways: Biomass.